Bacteroides_12 (cgj-tang/MAMBO_MCMC_run): Glycolysis / Gluconeogenesis
Organism: an organism or community that the file does not name
15 reactions and 22 genes.
The model file names no subsystems; reactions are grouped by the subsystem or pathway that their identifiers have in BiGG, VMH, KEGG or MetaCyc, so a group may be only a fragment of its pathway.

- 2-Phospho-D-glycerate ⇌ H2O + Phosphoenolpyruvate in the cytosol_0. 2-Phospho-D-glycerate hydro-lyase (EC 4.2.1.11), encoded by (kb|g.244851.CDS.2653) or (kb|g.244851.CDS.202).
- ATP + Pyruvate ⇌ ADP + Phosphoenolpyruvate in the cytosol_0. ATP:pyruvate O2-phosphotransferase (EC 2.7.1.40), encoded by kb|g.244851.CDS.1858.
- ATP + Oxaloacetate + H+ ⇌ ADP + CO2 + Phosphoenolpyruvate in the cytosol_0. ATP:oxaloacetate carboxy-lyase (transphosphorylating) (EC 4.1.1.49), encoded by kb|g.244851.CDS.1393.
- Glucose-1-phosphate ⇌ D-glucose-6-phosphate in the cytosol_0. alpha-D-Glucose 1-phosphate 1,6-phosphomutase (EC 5.4.2.2, 5.4.2.5), encoded by kb|g.244851.CDS.3250.
- D-glucose-6-phosphate ⇌ beta-D-Glucose 6-phosphate in the cytosol_0. alpha-D-Glucose 6-phosphate ketol-isomerase (EC 5.1.3.15, 5.3.1.9), encoded by kb|g.244851.CDS.4212.
- beta-D-Glucose 6-phosphate ⇌ D-fructose-6-phosphate in the cytosol_0. beta-D-Glucose 6-phosphate ketol-isomerase (EC 5.3.1.9), encoded by kb|g.244851.CDS.4212.
- ATP + beta-D-Glucose ⇌ ADP + beta-D-Glucose 6-phosphate in the cytosol_0. ATP:D-glucose 6-phosphotransferase (EC 2.7.1.1, 2.7.1.2), encoded by kb|g.244851.CDS.969.
- D-Glucose ⇌ beta-D-Glucose in the cytosol_0. alpha-D-Glucose 1-epimerase (EC 5.1.3.3), encoded by (kb|g.244851.CDS.2256) or (kb|g.244851.CDS.2077) or (kb|g.244851.CDS.715) or (kb|g.244851.CDS.2265) or (kb|g.244851.CDS.3396).
- Pyruvate + TPP + H+ → CO2 + 2-Hydroxyethyl-ThPP in the cytosol_0. pyruvate:thiamin diphosphate acetaldehydetransferase (EC 1.2.4.1, 2.2.1.6, 4.1.1.1), encoded by (kb|g.244851.CDS.2692) and (kb|g.244851.CDS.2539).
- NAD + Phosphate + Glyceraldehyde3-phosphate ⇌ NADH + 1,3-Bisphospho-D-glycerate in the cytosol_0. D-Glyceraldehyde-3-phosphate:NAD+ oxidoreductase(phosphorylating) (EC 1.2.1.12, 1.2.1.59), encoded by kb|g.244851.CDS.3733.
- ATP + H+ + 3-Phosphoglycerate ⇌ ADP + 1,3-Bisphospho-D-glycerate in the cytosol_0. ATP:3-phospho-D-glycerate 1-phosphotransferase (EC 2.7.2.3), encoded by kb|g.244851.CDS.2637.
- NAD + Ethanol ⇌ NADH + H+ + Acetaldehyde in the cytosol_0. Ethanol:NAD+ oxidoreductase (EC 1.1.1.1, 1.1.1.71), encoded by kb|g.244851.CDS.801.
- Acetyl-CoA + Dihydrolipoamide ⇌ CoA + S-Acetyldihydrolipoamide in the cytosol_0. acetyl-CoA:enzyme N6-(dihydrolipoyl)lysine S-acetyltransferase (EC 2.3.1.12), encoded by kb|g.244851.CDS.2994.
- 2-Phospho-D-glycerate ⇌ 3-Phosphoglycerate in the cytosol_0. 2-Phospho-D-glycerate 2,3-phosphomutase (EC 5.4.2.1, 5.4.2.11, 5.4.2.12), encoded by (kb|g.244851.CDS.923) or ((kb|g.244851.CDS.1908) or (kb|g.244851.CDS.2607)).
- Glyceraldehyde3-phosphate ⇌ Glycerone-phosphate in the cytosol_0. D-Glyceraldehyde-3-phosphate ketol-isomerase (EC 5.3.1.1), encoded by kb|g.244851.CDS.501.

Genes: kb|g.244851.CDS.2653, kb|g.244851.CDS.202, kb|g.244851.CDS.3250, kb|g.244851.CDS.2256, kb|g.244851.CDS.2077, kb|g.244851.CDS.715, kb|g.244851.CDS.2265, kb|g.244851.CDS.3396, kb|g.244851.CDS.4212, kb|g.244851.CDS.2692, kb|g.244851.CDS.2539, kb|g.244851.CDS.3733, kb|g.244851.CDS.969, kb|g.244851.CDS.801, kb|g.244851.CDS.2994, kb|g.244851.CDS.923, kb|g.244851.CDS.1908, kb|g.244851.CDS.2607, kb|g.244851.CDS.1858, kb|g.244851.CDS.1393, kb|g.244851.CDS.2637, kb|g.244851.CDS.501